MetaCyc:ketogenesis in an organism or community that the file does not name
Subsystem of Model Exported from COBRA Toolbox (emilpaulitz/PCM), a genome-scale metabolic model of an organism or community that the file does not name. It holds 3 reactions and 8 genes.

1. acetyl-CoA:acetyl-CoA C-acetyltransferase (R00238), EC 2.3.1.16, 2.3.1.9
   2 [FA0705] CoA 2:0 [Acetyl coenzyme A] + 4 H+, proton ⇌ Coenzyme A + Acetoacetyl-CoA  (chloroplast)
   Genes: lcl_VAHF01000009.1_prot_TXG55556.1_2043
   Note: Evidence and GPR from Uniprot or BRENDA

2. acetyl-CoA:acetoacetyl-CoA C-acetyltransferase (thioester-hydrolysing, carboxymethyl-forming) (R01978), EC 2.3.3.10
   H2O, water + [FA0705] CoA 2:0 [Acetyl coenzyme A] + Acetoacetyl-CoA → Coenzyme A + (S)-3-Hydroxy-3-methylglutaryl-CoA  (chloroplast)
   Genes: Potri.003G120300 or Potri.001G111700 or Potri.003G120400
   Note: Evidence and GPR from Uniprot or BRENDA

3. (S)-3-hydroxy-3-methylglutaryl-CoA acetoacetate-lyase (acetyl-CoA-forming) (R01360), EC 4.1.3.4
   (S)-3-Hydroxy-3-methylglutaryl-CoA → [FA0705] CoA 2:0 [Acetyl coenzyme A] + 4 H+, proton + Acetoacetate  (chloroplast)
   Genes: Potri.001G274100 or Potri.009G068600 or Potri.006G036800 or Potri.016G035100
   Note: Evidence and GPR from Uniprot or BRENDA